One subsystem of AGORA2 Erysipelotrichaceae nov ERR1203923, a genome-scale metabolic model of Erysipelotrichaceae nov ERR1203923, version 2.01: 107 reactions and 257 genes (part 2 of 2).

reaction | equation | compartment | EC | gene rule | PMID
Glycyl-L-proline transport via ABC system | ATP [cytosol] + Glycylproline [extracellular space] + H2O [cytosol] => ADP [cytosol] + Glycylproline [cytosol] + H+ [cytosol] + phosphate [cytosol] | several | - | (ERR1203923.contigs.RAST.CDS.308 or ERR1203923.contigs.RAST.CDS.2922) or (ERR1203923.contigs.RAST.CDS.310 or ERR1203923.contigs.RAST.CDS.2920) or (ERR1203923.contigs.RAST.CDS.2921 or ERR1203923.contigs.RAST.CDS.309) or ERR1203923.contigs.RAST.CDS.312 or ERR1203923.contigs.RAST.CDS.2935 | -
Glycyl-L-tyrosine transport via ABC system | ATP [cytosol] + Glycyl-L-tyrosine [extracellular space] + H2O [cytosol] => ADP [cytosol] + Glycyl-L-tyrosine [cytosol] + H+ [cytosol] + phosphate [cytosol] | several | - | (ERR1203923.contigs.RAST.CDS.308 or ERR1203923.contigs.RAST.CDS.2922) or (ERR1203923.contigs.RAST.CDS.2920 or ERR1203923.contigs.RAST.CDS.310) or (ERR1203923.contigs.RAST.CDS.309 or ERR1203923.contigs.RAST.CDS.2921) or ERR1203923.contigs.RAST.CDS.312 or ERR1203923.contigs.RAST.CDS.2935 | -
H2O Transport via Diffusion | H2O [extracellular space] <=> H2O [cytosol] | several | - | - | -
Heme transport via ABC system | ATP [cytosol] + H2O [cytosol] + Protoheme [extracellular space] => ADP [cytosol] + H+ [cytosol] + Protoheme [cytosol] + phosphate [cytosol] | several | 3.6.3.41 | - | -
Mercury (Hg+2) ABC transporter | ATP [cytosol] + H2O [cytosol] + Hg2+ [cytosol] => ADP [cytosol] + H+ [cytosol] + Hg2+ [extracellular space] + phosphate [cytosol] | several | - | ERR1203923.contigs.RAST.CDS.2065 or ERR1203923.contigs.RAST.CDS.4255 | -
Hypoxanthine Transport | Hypoxanthine [extracellular space] <=> Hypoxanthine [cytosol] | several | - | ERR1203923.contigs.RAST.CDS.2081 or ERR1203923.contigs.RAST.CDS.3139 | -
L-isoleucine transport via ABC system | ATP [cytosol] + H2O [cytosol] + L-isoleucine [extracellular space] => ADP [cytosol] + H+ [cytosol] + L-isoleucine [cytosol] + phosphate [cytosol] | several | - | ERR1203923.contigs.RAST.CDS.2917 or ERR1203923.contigs.RAST.CDS.2913 or ERR1203923.contigs.RAST.CDS.2915 or (ERR1203923.contigs.RAST.CDS.35 or ERR1203923.contigs.RAST.CDS.2916) or ERR1203923.contigs.RAST.CDS.2914 | -
L-isoleucine reversible transport via proton symport | H+ [extracellular space] + L-isoleucine [extracellular space] <=> H+ [cytosol] + L-isoleucine [cytosol] | several | - | ERR1203923.contigs.RAST.CDS.538 or (ERR1203923.contigs.RAST.CDS.4200 or ERR1203923.contigs.RAST.CDS.4201) | -
L-leucine transport via ABC system | ATP [cytosol] + H2O [cytosol] + L-leucine [extracellular space] => ADP [cytosol] + H+ [cytosol] + L-leucine [cytosol] + phosphate [cytosol] | several | - | ERR1203923.contigs.RAST.CDS.2917 or ERR1203923.contigs.RAST.CDS.2913 or ERR1203923.contigs.RAST.CDS.2915 or (ERR1203923.contigs.RAST.CDS.2916 or ERR1203923.contigs.RAST.CDS.35) or ERR1203923.contigs.RAST.CDS.2914 | -
L-leucine reversible transport via proton symport | H+ [extracellular space] + L-leucine [extracellular space] <=> H+ [cytosol] + L-leucine [cytosol] | several | - | ERR1203923.contigs.RAST.CDS.538 or (ERR1203923.contigs.RAST.CDS.4200 or ERR1203923.contigs.RAST.CDS.4201) | -
maltose transport via ABC system | ATP [cytosol] + H2O [cytosol] + Maltose [extracellular space] => ADP [cytosol] + H+ [cytosol] + Maltose [cytosol] + phosphate [cytosol] | several | 3.6.3.19 | (ERR1203923.contigs.RAST.CDS.1769 and unknown genes or (ERR1203923.contigs.RAST.CDS.4291 or ERR1203923.contigs.RAST.CDS.4228) | -
maltose transport via PEP:Pyr PTS | Maltose [extracellular space] + Phosphoenolpyruvate [cytosol] => Maltose 6-phosphate [cytosol] + Pyruvate [cytosol] | several | - | (ERR1203923.contigs.RAST.CDS.4000 or ERR1203923.contigs.RAST.CDS.1034) and ERR1203923.contigs.RAST.CDS.306 and unknown gene and (ERR1203923.contigs.RAST.CDS.4000 or ERR1203923.contigs.RAST.CDS.1034) | -
D-mannose transport via PEP:Pyr PTS | D-Mannose [extracellular space] + Phosphoenolpyruvate [cytosol] => D-Mannose 6-phosphate [cytosol] + Pyruvate [cytosol] | several | - | (ERR1203923.contigs.RAST.CDS.1054 or ERR1203923.contigs.RAST.CDS.1214 or ERR1203923.contigs.RAST.CDS.3522 or ERR1203923.contigs.RAST.CDS.336 or ERR1203923.contigs.RAST.CDS.2596 or ERR1203923.contigs.RAST.CDS.2221 or ERR1203923.contigs.RAST.CDS.4241 or ERR1203923.contigs.RAST.CDS.412 or ERR1203923.contigs.RAST.CDS.2829 or ERR1203923.contigs.RAST.CDS.1692 or ERR1203923.contigs.RAST.CDS.1371 or ERR1203923.contigs.RAST.CDS.854 or ERR1203923.contigs.RAST.CDS.4088 or ERR1203923.contigs.RAST.CDS.1215 or ERR1203923.contigs.RAST.CDS.1945 or ERR1203923.contigs.RAST.CDS.1658 or ERR1203923.contigs.RAST.CDS.468 or ERR1203923.contigs.RAST.CDS.4066 or ERR1203923.contigs.RAST.CDS.2649 or ERR1203923.contigs.RAST.CDS.1672 or ERR1203923.contigs.RAST.CDS.1441 or ERR1203923.contigs.RAST.CDS.212 or ERR1203923.contigs.RAST.CDS.973 or ERR1203923.contigs.RAST.CDS.2262 or ERR1203923.contigs.RAST.CDS.903) or (unknown gene and (ERR1203923.contigs.RAST.CDS.972 or ERR1203923.contigs.RAST.CDS.211 or ERR1203923.contigs.RAST.CDS.2222 or ERR1203923.contigs.RAST.CDS.4087 or ERR1203923.contigs.RAST.CDS.4240 or ERR1203923.contigs.RAST.CDS.1944 or ERR1203923.contigs.RAST.CDS.1693 or ERR1203923.contigs.RAST.CDS.800 or ERR1203923.contigs.RAST.CDS.2650 or ERR1203923.contigs.RAST.CDS.3521 or ERR1203923.contigs.RAST.CDS.904 or ERR1203923.contigs.RAST.CDS.1370 or ERR1203923.contigs.RAST.CDS.1440 or ERR1203923.contigs.RAST.CDS.469 or ERR1203923.contigs.RAST.CDS.2595 or ERR1203923.contigs.RAST.CDS.335 or ERR1203923.contigs.RAST.CDS.1673 or ERR1203923.contigs.RAST.CDS.802 or ERR1203923.contigs.RAST.CDS.4065 or ERR1203923.contigs.RAST.CDS.2263 or ERR1203923.contigs.RAST.CDS.1213 or ERR1203923.contigs.RAST.CDS.3089) and ERR1203923.contigs.RAST.CDS.306 and (ERR1203923.contigs.RAST.CDS.1015 or ERR1203923.contigs.RAST.CDS.2593 or ERR1203923.contigs.RAST.CDS.907 or ERR1203923.contigs.RAST.CDS.800 or ERR1203923.contigs.RAST.CDS.409 or ERR1203923.contigs.RAST.CDS.971 or ERR1203923.contigs.RAST.CDS.410 or ERR1203923.contigs.RAST.CDS.471 or ERR1203923.contigs.RAST.CDS.4084 or ERR1203923.contigs.RAST.CDS.1056 or ERR1203923.contigs.RAST.CDS.2223 or ERR1203923.contigs.RAST.CDS.213 or ERR1203923.contigs.RAST.CDS.4237 or ERR1203923.contigs.RAST.CDS.2224 or ERR1203923.contigs.RAST.CDS.1218 or ERR1203923.contigs.RAST.CDS.472 or ERR1203923.contigs.RAST.CDS.333 or ERR1203923.contigs.RAST.CDS.1675 or ERR1203923.contigs.RAST.CDS.829 or ERR1203923.contigs.RAST.CDS.1695 or ERR1203923.contigs.RAST.CDS.1437 or ERR1203923.contigs.RAST.CDS.1387 or ERR1203923.contigs.RAST.CDS.802 or ERR1203923.contigs.RAST.CDS.4064) and (ERR1203923.contigs.RAST.CDS.1660 or ERR1203923.contigs.RAST.CDS.2223 or ERR1203923.contigs.RAST.CDS.1056 or ERR1203923.contigs.RAST.CDS.999 or ERR1203923.contigs.RAST.CDS.2264 or ERR1203923.contigs.RAST.CDS.334 or ERR1203923.contigs.RAST.CDS.1694 or ERR1203923.contigs.RAST.CDS.905 or ERR1203923.contigs.RAST.CDS.1014 or ERR1203923.contigs.RAST.CDS.4064 or ERR1203923.contigs.RAST.CDS.1674 or ERR1203923.contigs.RAST.CDS.802 or ERR1203923.contigs.RAST.CDS.4086 or ERR1203923.contigs.RAST.CDS.1015 or ERR1203923.contigs.RAST.CDS.800 or ERR1203923.contigs.RAST.CDS.1369 or ERR1203923.contigs.RAST.CDS.3520 or ERR1203923.contigs.RAST.CDS.471 or ERR1203923.contigs.RAST.CDS.410 or ERR1203923.contigs.RAST.CDS.2835 or ERR1203923.contigs.RAST.CDS.2594)) | -
L-methionyl-L-alanine transport via ABC system | ATP [cytosol] + H2O [cytosol] + L-methionyl-L-alanine [extracellular space] => ADP [cytosol] + H+ [cytosol] + L-methionyl-L-alanine [cytosol] + phosphate [cytosol] | several | - | (ERR1203923.contigs.RAST.CDS.308 or ERR1203923.contigs.RAST.CDS.2922) or (ERR1203923.contigs.RAST.CDS.310 or ERR1203923.contigs.RAST.CDS.2920) or (ERR1203923.contigs.RAST.CDS.309 or ERR1203923.contigs.RAST.CDS.2921) or ERR1203923.contigs.RAST.CDS.312 or ERR1203923.contigs.RAST.CDS.2935 | -
D-methionine transport via ABC system | ATP [cytosol] + H2O [cytosol] + D-Methionine [extracellular space] => ADP [cytosol] + H+ [cytosol] + D-Methionine [cytosol] + phosphate [cytosol] | several | - | ERR1203923.contigs.RAST.CDS.2857 and ERR1203923.contigs.RAST.CDS.2858 and unknown gene | -
L-methionine S-oxide transport via ABC system | ATP [cytosol] + H2O [cytosol] + L-Methionine Sulfoxide [extracellular space] => ADP [cytosol] + H+ [cytosol] + L-Methionine Sulfoxide [cytosol] + phosphate [cytosol] | several | - | unknown gene and ERR1203923.contigs.RAST.CDS.2858 and ERR1203923.contigs.RAST.CDS.2857 | -
L-methionine R-oxide transport via ABC system | ATP [cytosol] + H2O [cytosol] + L-methionine-R-sulfoxide [extracellular space] => ADP [cytosol] + H+ [cytosol] + L-methionine-R-sulfoxide [cytosol] + phosphate [cytosol] | several | - | unknown gene and ERR1203923.contigs.RAST.CDS.2857 and ERR1203923.contigs.RAST.CDS.2858 | -
L-methionine transport via ABC system | ATP [cytosol] + H2O [cytosol] + L-methionine [extracellular space] => ADP [cytosol] + H+ [cytosol] + L-methionine [cytosol] + phosphate [cytosol] | several | - | ERR1203923.contigs.RAST.CDS.2858 and ERR1203923.contigs.RAST.CDS.2857 and unknown gene | -
Menaquinone secretion (menaquinone 7) | Menaquinone 7 [extracellular space] => Menaquinone 7 [cytosol] | several | - | - | -
mannitol transport via PEP:Pyr PTS | D-Mannitol [extracellular space] + Phosphoenolpyruvate [cytosol] => D-Mannitol 1-phosphate [cytosol] + Pyruvate [cytosol] | several | - | ERR1203923.contigs.RAST.CDS.306 and (ERR1203923.contigs.RAST.CDS.526 or ERR1203923.contigs.RAST.CDS.1762 or ERR1203923.contigs.RAST.CDS.1930 or ERR1203923.contigs.RAST.CDS.1185 or ERR1203923.contigs.RAST.CDS.143) and (ERR1203923.contigs.RAST.CDS.141 or ERR1203923.contigs.RAST.CDS.1183) and (ERR1203923.contigs.RAST.CDS.1183 or ERR1203923.contigs.RAST.CDS.141) and unknown gene | -
manganese transport in via proton symport | H+ [extracellular space] + Mn2+ [extracellular space] => H+ [cytosol] + Mn2+ [cytosol] | several | - | - | -
Transport of Ammonium ion | Ammonium [extracellular space] <=> Ammonium [cytosol] | several | 3.2.1.18 | - | -
NMN permease | NMN [extracellular space] => NMN [cytosol] | several | - | ERR1203923.contigs.RAST.CDS.612 | -
nitrate transport via ABC system | ATP [cytosol] + H2O [cytosol] + Nitrate [extracellular space] => ADP [cytosol] + H+ [cytosol] + Nitrate [cytosol] + phosphate [cytosol] | several | - | ERR1203923.contigs.RAST.CDS.3485 | -
O2 transport in via diffusion | O2 [extracellular space] => O2 [cytosol] | several | - | - | -
Lead (Pb+2) ABC transporter | ATP [cytosol] + H2O [cytosol] + Lead [cytosol] => ADP [cytosol] + H+ [cytosol] + Lead [extracellular space] + phosphate [cytosol] | several | - | ERR1203923.contigs.RAST.CDS.2065 or ERR1203923.contigs.RAST.CDS.4255 | -
L-phenylalanine reversible transport via proton symport | H+ [extracellular space] + L-phenylalanine [extracellular space] <=> H+ [cytosol] + L-phenylalanine [cytosol] | several | - | - | -
phosphate transport via ABC system | ATP [cytosol] + H2O [cytosol] + phosphate [extracellular space] => ADP [cytosol] + H+ [cytosol] + 2 phosphate [cytosol] | several | 3.6.3.27 | ERR1203923.contigs.RAST.CDS.3595 and ERR1203923.contigs.RAST.CDS.3597 and (ERR1203923.contigs.RAST.CDS.3594 or ERR1203923.contigs.RAST.CDS.1718) and ERR1203923.contigs.RAST.CDS.3596 | -
PIt7ir | 3 Sodium [extracellular space] + phosphate [extracellular space] => 3 Sodium [cytosol] + phosphate [cytosol] | several | - | ERR1203923.contigs.RAST.CDS.3599 or ERR1203923.contigs.RAST.CDS.3344 or ERR1203923.contigs.RAST.CDS.3342 | -
Pantothenate sodium symporter | Sodium [extracellular space] + (R)-Pantothenate [extracellular space] => Sodium [cytosol] + (R)-Pantothenate [cytosol] | several | - | - | -
3-phenylpropionate transport via proton symport, reversible | H+ [extracellular space] + Phenylpropanoate [extracellular space] <=> H+ [cytosol] + Phenylpropanoate [cytosol] | several | - | ERR1203923.contigs.RAST.CDS.3717 | -
L-proline transport via ABC system | ATP [cytosol] + H2O [cytosol] + L-proline [extracellular space] => ADP [cytosol] + H+ [cytosol] + phosphate [cytosol] + L-proline [cytosol] | several | - | (ERR1203923.contigs.RAST.CDS.1420 or ERR1203923.contigs.RAST.CDS.991 or ERR1203923.contigs.RAST.CDS.4189) or ERR1203923.contigs.RAST.CDS.4190 | -
Putrescine-ABC transport | ATP [cytosol] + H2O [cytosol] + Putrescine [extracellular space] => ADP [cytosol] + H+ [cytosol] + phosphate [cytosol] + Putrescine [cytosol] | several | 3.6.3.31 | unknown genes and ERR1203923.contigs.RAST.CDS.546 and ERR1203923.contigs.RAST.CDS.545 and ERR1203923.contigs.RAST.CDS.547 | -
riboflavin transport in via proton symport reversible | H+ [extracellular space] + Riboflavin [extracellular space] <=> H+ [cytosol] + Riboflavin [cytosol] | several | - | ERR1203923.contigs.RAST.CDS.561 or ERR1203923.contigs.RAST.CDS.191 | -
salicin transport via PEP:Pyr PTS | Phosphoenolpyruvate [cytosol] + Salicin [extracellular space] => Pyruvate [cytosol] + Salicin 6-phosphate [cytosol] | several | - | ERR1203923.contigs.RAST.CDS.306 and (ERR1203923.contigs.RAST.CDS.2255 or ERR1203923.contigs.RAST.CDS.4080 or ERR1203923.contigs.RAST.CDS.2638 or ERR1203923.contigs.RAST.CDS.4427 or ERR1203923.contigs.RAST.CDS.2544) and (ERR1203923.contigs.RAST.CDS.2544 or ERR1203923.contigs.RAST.CDS.4427 or ERR1203923.contigs.RAST.CDS.2638 or ERR1203923.contigs.RAST.CDS.4080 or ERR1203923.contigs.RAST.CDS.2255) and (ERR1203923.contigs.RAST.CDS.4080 or ERR1203923.contigs.RAST.CDS.2255 or ERR1203923.contigs.RAST.CDS.4427 or ERR1203923.contigs.RAST.CDS.2544 or ERR1203923.contigs.RAST.CDS.2638) and unknown gene | -
D sorbitol transport via PEPPyr PTS | Phosphoenolpyruvate [cytosol] + D-glucitol [extracellular space] => Pyruvate [cytosol] + D-Sorbitol 6-phosphate [cytosol] | several | - | (ERR1203923.contigs.RAST.CDS.2466 or ERR1203923.contigs.RAST.CDS.159 or ERR1203923.contigs.RAST.CDS.2462 or ERR1203923.contigs.RAST.CDS.160) and unknown gene and (ERR1203923.contigs.RAST.CDS.2467 or ERR1203923.contigs.RAST.CDS.158) and (ERR1203923.contigs.RAST.CDS.2461 or ERR1203923.contigs.RAST.CDS.2465) and ERR1203923.contigs.RAST.CDS.306 | -
sulfate transport in via proton symport | H+ [extracellular space] + sulfate [extracellular space] <=> H+ [cytosol] + sulfate [cytosol] | several | - | - | -
spermidine transport via ABC system | ATP [cytosol] + H2O [cytosol] + Spermidine [extracellular space] => ADP [cytosol] + H+ [cytosol] + phosphate [cytosol] + Spermidine [cytosol] | several | 3.6.3.31 | ERR1203923.contigs.RAST.CDS.547 and ERR1203923.contigs.RAST.CDS.545 and unknown genes and ERR1203923.contigs.RAST.CDS.546 and unknown gene | -
succinate transport via proton symport | H+ [extracellular space] + Succinate [extracellular space] <=> H+ [cytosol] + Succinate [cytosol] | several | - | - | -
sucrose transport via PEP:Pyr PTS | Phosphoenolpyruvate [cytosol] + Sucrose [extracellular space] => Pyruvate [cytosol] + Sucrose 6-phosphate [cytosol] | several | 2.7.1.69 | ERR1203923.contigs.RAST.CDS.306 and unknown genes | -
taurine transport via ABC system | ATP [cytosol] + H2O [cytosol] + Taurine [extracellular space] => ADP [cytosol] + H+ [cytosol] + phosphate [cytosol] + Taurine [cytosol] | several | 3.6.3.36 | ERR1203923.contigs.RAST.CDS.3485 | -
thiamine transport via ABC system | ATP [cytosol] + H2O [cytosol] + Thiamin [extracellular space] => ADP [cytosol] + H+ [cytosol] + phosphate [cytosol] + Thiamin [cytosol] | several | - | unknown genes and ERR1203923.contigs.RAST.CDS.170 | -
trehalose transport via PEP:Pyr PTS | Phosphoenolpyruvate [cytosol] + Trehalose [extracellular space] => Pyruvate [cytosol] + alpha,alpha-Trehalose 6-phosphate [cytosol] | several | 2.7.1.69 | unknown gene and ERR1203923.contigs.RAST.CDS.306 and ERR1203923.contigs.RAST.CDS.393 and ERR1203923.contigs.RAST.CDS.393 | -
L-tyrosine reversible transport via proton symport | H+ [extracellular space] + L-tyrosine [extracellular space] <=> H+ [cytosol] + L-tyrosine [cytosol] | several | - | - | -
uracil transport in via proton symport reversible | H+ [extracellular space] + uracil [extracellular space] <=> H+ [cytosol] + uracil [cytosol] | several | - | ERR1203923.contigs.RAST.CDS.126 | -
L-valine transport via ABC system | ATP [cytosol] + H2O [cytosol] + L-valine [extracellular space] => ADP [cytosol] + H+ [cytosol] + phosphate [cytosol] + L-valine [cytosol] | several | - | ERR1203923.contigs.RAST.CDS.2917 or ERR1203923.contigs.RAST.CDS.2913 or ERR1203923.contigs.RAST.CDS.2915 or (ERR1203923.contigs.RAST.CDS.35 or ERR1203923.contigs.RAST.CDS.2916) or ERR1203923.contigs.RAST.CDS.2914 | -
L-valine reversible transport via proton symport | H+ [extracellular space] + L-valine [extracellular space] <=> H+ [cytosol] + L-valine [cytosol] | several | - | ERR1203923.contigs.RAST.CDS.538 or (ERR1203923.contigs.RAST.CDS.4200 or ERR1203923.contigs.RAST.CDS.4201) | -
zinc transport via ABC system | ATP [cytosol] + H2O [cytosol] + Zinc [extracellular space] => ADP [cytosol] + H+ [cytosol] + phosphate [cytosol] + Zinc [cytosol] | several | 3.6.3.5 | unknown genes and ERR1203923.contigs.RAST.CDS.2880 | -
Major Facilitator(MFS) TCDB:2.A.1.14.6 | Chloride [extracellular space] <=> Chloride [cytosol] | several | - | ERR1203923.contigs.RAST.CDS.3215 | -
Copper transport via ABC system | ATP [cytosol] + Cu2+ [extracellular space] + H2O [cytosol] => ADP [cytosol] + Cu2+ [cytosol] + H+ [cytosol] + phosphate [cytosol] | several | 3.6.3.4 | ERR1203923.contigs.RAST.CDS.2065 or ERR1203923.contigs.RAST.CDS.4255 | -
Copper export via ATPase | ATP [cytosol] + Cu2+ [cytosol] + H2O [cytosol] => ADP [cytosol] + Cu2+ [extracellular space] + H+ [cytosol] + phosphate [cytosol] | several | 3.6.3, 3.6.3.4 | ERR1203923.contigs.RAST.CDS.2065 or ERR1203923.contigs.RAST.CDS.4255 | -
H+/K+ Gastric/Non-Gastric P-ATPase And ABC ATPase | ATP [cytosol] + H2O [cytosol] + potassium [extracellular space] => ADP [cytosol] + H+ [extracellular space] + potassium [cytosol] + phosphate [cytosol] | several | 3.6.3.10, 3.6.3.12 | ERR1203923.contigs.RAST.CDS.2753 or ERR1203923.contigs.RAST.CDS.2752 or ERR1203923.contigs.RAST.CDS.2754 | -
potassium transport via uniport reversible (facilitated diffusion) | potassium [extracellular space] <=> potassium [cytosol] | several | - | - | -
potassium proton antiporter irreversible | H+ [extracellular space] + potassium [cytosol] => H+ [cytosol] + potassium [extracellular space] | several | - | ERR1203923.contigs.RAST.CDS.3338 or ERR1203923.contigs.RAST.CDS.2749 or (ERR1203923.contigs.RAST.CDS.2747 or ERR1203923.contigs.RAST.CDS.3337 or ERR1203923.contigs.RAST.CDS.2748) | -
magnesium transport via ABC system | ATP [cytosol] + H2O [cytosol] + magnesium [extracellular space] => ADP [cytosol] + H+ [cytosol] + magnesium [cytosol] + phosphate [cytosol] | several | 3.6.3.2 | - | -
magnesium transport in/out via permease (no H+) | magnesium [cytosol] <=> magnesium [extracellular space] | several | - | ERR1203923.contigs.RAST.CDS.2769 | -
D-ribose transport out via ABC system | ATP [cytosol] + H2O [cytosol] + D-ribose [cytosol] => ADP [cytosol] + H+ [cytosol] + phosphate [cytosol] + D-ribose [extracellular space] | several | - | unknown genes and ERR1203923.contigs.RAST.CDS.3811 and unknown gene | -
D-ribose transport via ABC system | ATP [cytosol] + H2O [cytosol] + D-ribose [extracellular space] => ADP [cytosol] + H+ [cytosol] + phosphate [cytosol] + D-ribose [cytosol] | several | 3.6.3.17 | unknown gene and ERR1203923.contigs.RAST.CDS.3811 and unknown genes | -

Subsystem: Transport, extracellular